Pathway: Carbon metabolism - Alcaligenes faecalis JQ135
KEGG pathway afq01200
Organism: Alcaligenes faecalis JQ135 (Prokaryotes > Bacteria > Betaproteobacteria > Alcaligenes)
The steps and any description are KEGG's general ones. This genome's genes are matched to them by orthology.
Class: Pathway map

Carbon metabolism is the most basic aspect of life. This map presents an overall view of central carbon metabolism, where the number of carbons is shown for each compound denoted by a circle, excluding a cofactor (CoA, CoM, THF, or THMPT) that is replaced by an asterisk. The map contains carbon utilization pathways of glycolysis (map00010), pentose phosphate pathway (map00030), and citrate cycle (map00020), and six known carbon fixation pathways (map00710 and map00720) as well as some pathways of methane metabolism (map00680). The six carbon fixation pathways are: (1) reductive pentose phosphate cycle (Calvin cycle) in plants and cyanobacteria that perform oxygenic photosynthesis, (2) reductive citrate cycle in photosynthetic green sulfur bacteria and some chemolithoautotrophs, (3) 3-hydroxypropionate bi-cycle in photosynthetic green nonsulfur bacteria, two variants of 4-hydroxybutyrate pathways in Crenarchaeota called (4) hydroxypropionate-hydroxybutyrate cycle and (5) dicarboxylate-hydroxybutyrate cycle, and (6) reductive acetyl-CoA pathway in methanogenic bacteria.

## Citrate cycle (TCA cycle, Krebs cycle) (module M00009, complete in this genome)
1. Acetyl-CoA + Oxaloacetate <=> Citrate. Citrate + CoA <=> Acetyl-CoA + H2O + Oxaloacetate (R00351, EC 2.3.3.1, 2.3.3.5). Catalysed by citrate synthase: gltA (AFA_04875); 2-methylcitrate synthase: AFA_04815.
2. Citrate => Isocitrate. Citrate <=> cis-Aconitate + H2O (R01325, EC 4.2.1.3). Catalysed by aconitate hydratase 2 / 2-methylisocitrate dehydratase: acnB (AFA_04800); aconitate hydratase A / 2-methylisocitrate dehydratase: acnA (AFA_06510), acnA (AFA_17375). Then: Isocitrate <=> cis-Aconitate + H2O (R01900, EC 4.2.1.3). Catalysed by aconitate hydratase 2 / 2-methylisocitrate dehydratase: acnB; aconitate hydratase A / 2-methylisocitrate dehydratase: acnA. Alternatively: Citrate <=> Isocitrate (R01324, EC 4.2.1.3). Catalysed by aconitate hydratase 2 / 2-methylisocitrate dehydratase: acnB; aconitate hydratase A / 2-methylisocitrate dehydratase: acnA.
3. Isocitrate => 2-Oxoglutarate. Isocitrate + NADP+ <=> Oxalosuccinate + NADPH + H+ (R01899, EC 1.1.1.42). Catalysed by isocitrate dehydrogenase: AFA_13610. Then: Oxalosuccinate <=> 2-Oxoglutarate + CO2 (R00268, EC 1.1.1.42). Catalysed by isocitrate dehydrogenase: AFA_13610. Alternatively: Isocitrate + NADP+ <=> 2-Oxoglutarate + CO2 + NADPH + H+ (R00267, EC 1.1.1.42). Catalysed by isocitrate dehydrogenase: AFA_13610.
4. 2-Oxoglutarate + Enzyme N6-(lipoyl)lysine => [Dihydrolipoyllysine-residue succinyltransferase] S-succinyldihydrolipoyllysine. 2-Oxoglutarate + Thiamin diphosphate <=> 3-Carboxy-1-hydroxypropyl-ThPP + CO2 (R00621, EC 1.2.4.2). Catalysed by 2-oxoglutarate dehydrogenase E1 component: AFA_04895. Then: 3-Carboxy-1-hydroxypropyl-ThPP + Enzyme N6-(lipoyl)lysine <=> [Dihydrolipoyllysine-residue succinyltransferase] S-succinyldihydrolipoyllysine + Thiamin diphosphate (R03316, EC 1.2.4.2). Catalysed by 2-oxoglutarate dehydrogenase E1 component: AFA_04895. Alternatively: 2-Oxoglutarate + Enzyme N6-(lipoyl)lysine <=> [Dihydrolipoyllysine-residue succinyltransferase] S-succinyldihydrolipoyllysine + CO2 (R01700, EC 1.2.4.2). Catalysed by 2-oxoglutarate dehydrogenase E1 component: AFA_04895.
5. [Dihydrolipoyllysine-residue succinyltransferase] S-succinyldihydrolipoyllysine => Succinyl-CoA + Enzyme N6-(dihydrolipoyl)lysine. Succinyl-CoA + Enzyme N6-(dihydrolipoyl)lysine <=> CoA + [Dihydrolipoyllysine-residue succinyltransferase] S-succinyldihydrolipoyllysine (R02570, EC 2.3.1.61). Catalysed by 2-oxoglutarate dehydrogenase E2 component (dihydrolipoamide succinyltransferase): AFA_04900.
6. Enzyme N6-(dihydrolipoyl)lysine => Enzyme N6-(lipoyl)lysine. Enzyme N6-(dihydrolipoyl)lysine + NAD+ <=> Enzyme N6-(lipoyl)lysine + NADH + H+ (R07618, EC 1.8.1.4). Catalysed by dihydrolipoyl dehydrogenase: lpdA (AFA_04905), lpdA (AFA_10275), AFA_10330.
7. Succinyl-CoA <=> Succinate. ATP + Succinate + CoA <=> ADP + Orthophosphate + Succinyl-CoA (R00405, EC 6.2.1.5). Catalysed by succinyl-CoA synthetase alpha subunit: AFA_10990; succinyl-CoA synthetase beta subunit: AFA_10995. Alternatively: Succinyl-CoA + Acetate <=> Acetyl-CoA + Succinate (R10343, EC 2.8.3.18). Catalysed by succinyl-CoA:acetate CoA-transferase: AFA_14710.
8. Succinate <=> Fumarate. Quinone + Succinate <=> Hydroquinone + Fumarate (R02164, EC 1.3.5.1). Catalysed by succinate dehydrogenase flavoprotein subunit: AFA_04860; succinate dehydrogenase iron-sulfur subunit: sdhB (AFA_04865); succinate dehydrogenase cytochrome b subunit: sdhC (AFA_04850); succinate dehydrogenase membrane anchor subunit: sdhD (AFA_04855).
9. Fumarate <=> (S)-Malate. (S)-Malate <=> Fumarate + H2O (R01082, EC 4.2.1.2). Catalysed by fumarate hydratase, class I: AFA_03870; fumarate hydratase, class II: fumC (AFA_09455).
10. (S)-Malate <=> Oxaloacetate. (S)-Malate + NAD+ <=> Oxaloacetate + NADH + H+ (R00342, EC 1.1.1.37). Catalysed by malate dehydrogenase: AFA_04840.

## Glycolysis, core module involving three-carbon compounds (module M00002, complete in this genome)
1. Glycerone phosphate <=> D-Glyceraldehyde 3-phosphate. D-Glyceraldehyde 3-phosphate <=> Glycerone phosphate (R01015, EC 5.3.1.1). Catalysed by triosephosphate isomerase (TIM): AFA_13450.
2. D-Glyceraldehyde 3-phosphate <=> 3-Phospho-D-glyceroyl phosphate. D-Glyceraldehyde 3-phosphate + Orthophosphate + NAD+ <=> 3-Phospho-D-glyceroyl phosphate + NADH + H+ (R01061, EC 1.2.1.12). Catalysed by glyceraldehyde 3-phosphate dehydrogenase (phosphorylating): gap (AFA_03390).
3. 3-Phospho-D-glyceroyl phosphate <=> 3-Phospho-D-glycerate. ATP + 3-Phospho-D-glycerate <=> ADP + 3-Phospho-D-glyceroyl phosphate (R01512, EC 2.7.2.3). Catalysed by phosphoglycerate kinase: pgk (AFA_03395).
4. 3-Phospho-D-glycerate <=> 2-Phospho-D-glycerate. 2-Phospho-D-glycerate <=> 3-Phospho-D-glycerate (R01518, EC 5.4.2.11). Catalysed by 2,3-bisphosphoglycerate-dependent phosphoglycerate mutase: gpmA (AFA_16435); 2,3-bisphosphoglycerate-dependent phosphoglycerate mutase: AFA_04150.
5. 2-Phospho-D-glycerate <=> Phosphoenolpyruvate. 2-Phospho-D-glycerate <=> Phosphoenolpyruvate + H2O (R00658, EC 4.2.1.11). Catalysed by enolase 1/2/3: AFA_12895.
6. Phosphoenolpyruvate => Pyruvate. ATP + Pyruvate <=> ADP + Phosphoenolpyruvate (R00200, EC 2.7.1.40). Catalysed by pyruvate kinase: pyk (AFA_02640).

## Pentose phosphate pathway, non-oxidative phase, fructose-6P => ribose-5P (module M00007, complete in this genome)
1. D-Fructose 6-phosphate + D-Glyceraldehyde 3-phosphate <=> D-Erythrose 4-phosphate + D-Xylulose 5-phosphate (R01067, EC 2.2.1.1). Catalysed by transketolase: tkt (AFA_03385).
2. D-Erythrose 4-phosphate + D-Fructose 6-phosphate <=> Sedoheptulose 7-phosphate + D-Glyceraldehyde 3-phosphate. Sedoheptulose 7-phosphate + D-Glyceraldehyde 3-phosphate <=> D-Erythrose 4-phosphate + D-Fructose 6-phosphate (R08575, EC 2.2.1.2). Catalysed by transaldolase: tal (AFA_04125).
3. Sedoheptulose 7-phosphate + D-Glyceraldehyde 3-phosphate <=> D-Ribose 5-phosphate + D-Xylulose 5-phosphate (R01641, EC 2.2.1.1). Catalysed by transketolase: tkt.
4. D-Xylulose 5-phosphate <=> D-Ribulose 5-phosphate. D-Ribulose 5-phosphate <=> D-Xylulose 5-phosphate (R01529, EC 5.1.3.1). Catalysed by ribulose-phosphate 3-epimerase: AFA_01375.
5. D-Ribulose 5-phosphate <=> D-Ribose 5-phosphate. D-Ribose 5-phosphate <=> D-Ribulose 5-phosphate (R01056, EC 5.3.1.6). Catalysed by ribose 5-phosphate isomerase A: AFA_05340.

## Glyoxylate cycle (module M00012, complete in this genome)
1. Acetyl-CoA + Oxaloacetate <=> Citrate. Reaction R00351 (gltA, AFA_04815), as in step 1 of module M00009.
2. Citrate => cis-Aconitate. Reaction R01325 (acnB, acnA), as in step 2 of module M00009.
3. cis-Aconitate => Isocitrate. Reaction R01900 (acnB, acnA), as in step 2 of module M00009.
4. Isocitrate => Glyoxylate. Isocitrate <=> Succinate + Glyoxylate (R00479, EC 4.1.3.1). Catalysed by isocitrate/methylisocitrate lyase: AFA_11795.
5. Acetyl-CoA + Glyoxylate <=> (S)-Malate. (S)-Malate + CoA <=> Acetyl-CoA + H2O + Glyoxylate (R00472, EC 2.3.3.9). Catalysed by malate synthase: AFA_00580.
6. (S)-Malate <=> Oxaloacetate. Reaction R00342 (AFA_04840), as in step 10 of module M00009.

## Serine biosynthesis, glycerate-3P => serine (module M00020, complete in this genome)
1. 3-Phospho-D-glycerate => 3-Phosphonooxypyruvate. 3-Phospho-D-glycerate + NAD+ <=> 3-Phosphonooxypyruvate + NADH + H+ (R01513, EC 1.1.1.95). Catalysed by D-3-phosphoglycerate dehydrogenase / 2-oxoglutarate reductase: AFA_02985.
2. 3-Phosphonooxypyruvate => O-Phospho-L-serine. O-Phospho-L-serine + 2-Oxoglutarate <=> 3-Phosphonooxypyruvate + L-Glutamate (R04173, EC 2.6.1.52). Catalysed by phosphoserine aminotransferase: AFA_12000, AFA_14075.
3. O-Phospho-L-serine => L-Serine. O-Phospho-L-serine + H2O <=> L-Serine + Orthophosphate (R00582, EC 3.1.3.3). Catalysed by phosphoserine phosphatase: serB (AFA_13350).

## Phosphate acetyltransferase-acetate kinase pathway, acetyl-CoA => acetate (module M00579, complete in this genome)
1. Acetyl-CoA <=> Acetyl phosphate. Acetyl-CoA + Orthophosphate <=> CoA + Acetyl phosphate (R00230, EC 2.3.1.8). Catalysed by phosphate acetyltransferase: pta (AFA_10725), AFA_14790.
2. Acetyl phosphate <=> Acetate. ATP + Acetate <=> ADP + Acetyl phosphate (R00315, EC 2.7.2.1). Catalysed by acetate kinase: AFA_14785.

## Reductive pentose phosphate cycle (Calvin cycle) (module M00165, partly present)
1. CO2 + D-Ribulose 1,5-bisphosphate => 3-Phospho-D-glycerate. Reaction R00024. No gene is listed for this step.
2. 3-Phospho-D-glycerate <=> 3-Phospho-D-glyceroyl phosphate. Reaction R01512 (pgk), as in step 3 of module M00002.
3. 3-Phospho-D-glyceroyl phosphate <=> D-Glyceraldehyde 3-phosphate. Reaction R01061 (gap), as in step 2 of module M00002.
4. D-Glyceraldehyde 3-phosphate <=> Glycerone phosphate. Reaction R01015 (AFA_13450), as in step 1 of module M00002.
5. D-Glyceraldehyde 3-phosphate + Glycerone phosphate <=> D-Fructose 1,6-bisphosphate. D-Fructose 1,6-bisphosphate <=> Glycerone phosphate + D-Glyceraldehyde 3-phosphate (R01068, EC 4.1.2.13). Catalysed by fructose-bisphosphate aldolase, class II: AFA_03425.
6. D-Fructose 1,6-bisphosphate => D-Fructose 6-phosphate. D-Fructose 1,6-bisphosphate + H2O <=> D-Fructose 6-phosphate + Orthophosphate (R00762, EC 3.1.3.11). Catalysed by fructose-1,6-bisphosphatase I: AFA_12680.
7. D-Fructose 6-phosphate + D-Glyceraldehyde 3-phosphate <=> D-Erythrose 4-phosphate + D-Xylulose 5-phosphate. Reaction R01067 (tkt), as in step 1 of module M00007.
8. D-Erythrose 4-phosphate + Glycerone phosphate => Sedoheptulose 1,7-bisphosphate. Sedoheptulose 1,7-bisphosphate <=> Glycerone phosphate + D-Erythrose 4-phosphate (R01829, EC 4.1.2.13). Catalysed by fructose-bisphosphate aldolase, class II: AFA_03425.
9. From the product of step 7: D-Erythrose 4-phosphate + D-Fructose 6-phosphate <=> Sedoheptulose 7-phosphate + D-Glyceraldehyde 3-phosphate. Reaction R08575 (tal), as in step 2 of module M00007.
10. From the product of step 8: Sedoheptulose 1,7-bisphosphate => Sedoheptulose 7-phosphate. Reaction R01845. No gene is listed for this step.
11. Sedoheptulose 7-phosphate + D-Glyceraldehyde 3-phosphate <=> D-Ribose 5-phosphate + D-Xylulose 5-phosphate. Reaction R01641 (tkt), as in step 3 of module M00007.
12. D-Ribose 5-phosphate <=> D-Ribulose 5-phosphate. Reaction R01056 (AFA_05340), as in step 5 of module M00007.
13. From the product of step 11: D-Xylulose 5-phosphate <=> D-Ribulose 5-phosphate. Reaction R01529 (AFA_01375), as in step 4 of module M00007.
14. D-Ribulose 5-phosphate => D-Ribulose 1,5-bisphosphate. Reaction R01523. No gene is listed for this step.

## Formaldehyde assimilation, serine pathway (module M00346, partly present)
1. Glycine => L-Serine. 5,10-Methylenetetrahydrofolate + Glycine + H2O <=> Tetrahydrofolate + L-Serine (R00945, EC 2.1.2.1). Catalysed by glycine hydroxymethyltransferase: glyA (AFA_14070), AFA_14085, glyA (AFA_15490).
2. L-Serine => Hydroxypyruvate. Reaction R00588. No gene is listed for this step.
3. Hydroxypyruvate => D-Glycerate. D-Glycerate + NAD+ <=> Hydroxypyruvate + NADH + H+ (R01388, EC 1.1.1.29). Catalysed by glycerate dehydrogenase: AFA_09440.
4. D-Glycerate => 2-Phospho-D-glycerate. D-Glycerate + ATP <=> 2-Phospho-D-glycerate + ADP (R08572, EC 2.7.1.165). Catalysed by glycerate 2-kinase: AFA_02650.
5. 2-Phospho-D-glycerate <=> Phosphoenolpyruvate. Reaction R00658 (AFA_12895), as in step 5 of module M00002.
6. Phosphoenolpyruvate => Oxaloacetate. Orthophosphate + Oxaloacetate <=> H2O + Phosphoenolpyruvate + CO2 (R00345, EC 4.1.1.31). Catalysed by phosphoenolpyruvate carboxylase: AFA_02075.
7. Oxaloacetate <=> (S)-Malate. Reaction R00342 (AFA_04840), as in step 10 of module M00009.
8. (S)-Malate => L-Malyl-CoA. Reaction R01256. No gene is listed for this step.
9. L-Malyl-CoA <=> Glyoxylate. Reaction R00473. No gene is listed for this step.
10. Glyoxylate => Glycine. Reaction R00588. No gene is listed for this step.

## Methylcitrate cycle (module M00982, partly present)
1. Oxaloacetate + Propanoyl-CoA <=> 2-Methylcitrate. 2-Methylcitrate + CoA <=> Propanoyl-CoA + Oxaloacetate + H2O (R00931, EC 2.3.3.5). Catalysed by 2-methylcitrate synthase: AFA_04815.
2. 2-Methylcitrate => 2-Methyl-trans-aconitate. Reaction R11263. No gene is listed for this step.
3. 2-Methyl-trans-aconitate <=> (Z)-But-2-ene-1,2,3-tricarboxylate (R11264, EC 5.3.3.-). Catalysed by 2-methylaconitate isomerase: AFA_06520.
4. (Z)-But-2-ene-1,2,3-tricarboxylate <=> (2S,3R)-3-Hydroxybutane-1,2,3-tricarboxylate. (2S,3R)-3-Hydroxybutane-1,2,3-tricarboxylate <=> (Z)-But-2-ene-1,2,3-tricarboxylate + H2O (R04425, EC 4.2.1.99). Catalysed by aconitate hydratase 2 / 2-methylisocitrate dehydratase: acnB; aconitate hydratase A / 2-methylisocitrate dehydratase: acnA.
5. (2S,3R)-3-Hydroxybutane-1,2,3-tricarboxylate <=> Succinate. (2S,3R)-3-Hydroxybutane-1,2,3-tricarboxylate <=> Pyruvate + Succinate (R00409, EC 4.1.3.30). Catalysed by isocitrate/methylisocitrate lyase: AFA_11795; methylisocitrate lyase: AFA_04820.
6. Succinate <=> Fumarate. Reaction R02164 (AFA_04860, sdhB, sdhC, sdhD), as in step 8 of module M00009.
7. Fumarate <=> (S)-Malate. Reaction R01082 (AFA_03870, fumC), as in step 9 of module M00009.
8. (S)-Malate <=> Oxaloacetate. Reaction R00342 (AFA_04840), as in step 10 of module M00009.

## Further reactions
- Acetyl-CoA => Malonyl-CoA. ATP + Acetyl-CoA + HCO3- <=> ADP + Orthophosphate + Malonyl-CoA (R00742, EC 6.4.1.2). Catalysed by acetyl-CoA carboxylase, biotin carboxylase subunit: accC (AFA_15655); acetyl-CoA carboxylase carboxyl transferase subunit alpha: AFA_04565; acetyl-CoA carboxylase carboxyl transferase subunit beta: AFA_13190; acetyl-CoA carboxylase biotin carboxyl carrier protein: accB (AFA_15660).
- 3-Hydroxypropionyl-CoA => Propenoyl-CoA. 3-Hydroxypropionyl-CoA <=> Propenoyl-CoA + H2O (R03045, EC 4.2.1.17). Catalysed by 3-hydroxyacyl-CoA dehydrogenase / enoyl-CoA hydratase / 3-hydroxybutyryl-CoA epimerase: AFA_18165.
- Crotonoyl-CoA <=> (S)-3-Hydroxybutanoyl-CoA. (S)-3-Hydroxybutanoyl-CoA <=> Crotonoyl-CoA + H2O (R03026, EC 4.2.1.150, 4.2.1.17). Catalysed by short-chain-enoyl-CoA hydratase: AFA_00145; 3-hydroxyacyl-CoA dehydrogenase / enoyl-CoA hydratase / 3-hydroxybutyryl-CoA epimerase: AFA_18165.
- (S)-3-Hydroxybutanoyl-CoA <=> Acetoacetyl-CoA. (S)-3-Hydroxybutanoyl-CoA + NAD+ <=> Acetoacetyl-CoA + NADH + H+ (R01975, EC 1.1.1.35). Catalysed by 3-hydroxyacyl-CoA dehydrogenase / enoyl-CoA hydratase / 3-hydroxybutyryl-CoA epimerase: AFA_18165; 3-hydroxyacyl-CoA dehydrogenase: AFA_17085.
- Acetoacetyl-CoA <=> Acetyl-CoA. 2 Acetyl-CoA <=> CoA + Acetoacetyl-CoA (R00238, EC 2.3.1.9). Catalysed by acetyl-CoA C-acetyltransferase: AFA_00680, AFA_10445, AFA_10450, AFA_14015, AFA_18160.
- Pyruvate => Phosphoenolpyruvate. ATP + Pyruvate + H2O <=> AMP + Phosphoenolpyruvate + Orthophosphate (R00199, EC 2.7.9.2). Catalysed by pyruvate, water dikinase: AFA_10135.
- Acetoacetyl-CoA <=> (R)-3-Hydroxybutanoyl-CoA. (R)-3-Hydroxybutanoyl-CoA + NADP+ <=> Acetoacetyl-CoA + NADPH + H+ (R01977, EC 1.1.1.36). Catalysed by acetoacetyl-CoA reductase: AFA_04995, AFA_14020.
- alpha-D-Glucose 6-phosphate <=> D-Fructose 6-phosphate (R13199, EC 5.3.1.9). Catalysed by glucose-6-phosphate isomerase: AFA_16950.
- Hydrogen peroxide => Oxygen. 2 Hydrogen peroxide <=> Oxygen + 2 H2O (R00009, EC 1.11.1.6). Catalysed by catalase: AFA_12060, AFA_18595.
- Glycine => Ammonia. Glycine + Tetrahydrofolate + NAD+ <=> 5,10-Methylenetetrahydrofolate + Ammonia + CO2 + NADH + H+ (R01221, EC 1.4.1.27). Catalysed by dihydrolipoyl dehydrogenase: lpdA, AFA_10330; glycine cleavage system H protein: gcvH (AFA_02590).
- Acetate => Acetyl-CoA. ATP + Acetate + CoA <=> AMP + Diphosphate + Acetyl-CoA (R00235, EC 6.2.1.1). Catalysed by acetyl-CoA synthetase: AFA_04225, acs (AFA_12960).
- 10-Formyltetrahydrofolate => 5,10-Methenyltetrahydrofolate. 5,10-Methenyltetrahydrofolate + H2O <=> 10-Formyltetrahydrofolate + H+ (R01655, EC 3.5.4.9). Catalysed by methylenetetrahydrofolate dehydrogenase (NADP+) / methenyltetrahydrofolate cyclohydrolase: AFA_10300.
- 5,10-Methenyltetrahydrofolate => 5,10-Methylenetetrahydrofolate. 5,10-Methylenetetrahydrofolate + NADP+ <=> 5,10-Methenyltetrahydrofolate + NADPH (R01220, EC 1.5.1.5). Catalysed by methylenetetrahydrofolate dehydrogenase (NADP+) / methenyltetrahydrofolate cyclohydrolase: AFA_10300.
- 5,10-Methylenetetrahydrofolate => 5-Methyltetrahydrofolate. 5-Methyltetrahydrofolate + NAD+ <=> 5,10-Methylenetetrahydrofolate + NADH + H+ (R07168, EC 1.5.1.54). Catalysed by methylenetetrahydrofolate reductase (NADH): metF (AFA_02035).
- 3-Oxopropanoate => Acetyl-CoA. 3-Oxopropanoate + CoA + NAD+ <=> Acetyl-CoA + CO2 + NADH + H+ (R00705, EC 1.2.1.18, 1.2.1.27). Catalysed by malonate-semialdehyde dehydrogenase (acetylating) / methylmalonate-semialdehyde dehydrogenase: mmsA (AFA_11070), mmsA (AFA_12985).
- 3-Oxopropanoate => Acetyl-CoA. 3-Oxopropanoate + CoA + NADP+ <=> Acetyl-CoA + CO2 + NADPH + H+ (R00706, EC 1.2.1.18). Catalysed by malonate-semialdehyde dehydrogenase (acetylating) / methylmalonate-semialdehyde dehydrogenase: mmsA.
- (S)-Malate <=> Pyruvate + CO2. (S)-Malate + NADP+ <=> Pyruvate + CO2 + NADPH + H+ (R00216, EC 1.1.1.40). Catalysed by malate dehydrogenase (oxaloacetate-decarboxylating)(NADP+): AFA_03365, AFA_03980, AFA_04890.
- Dihydrolipoylprotein => Lipoylprotein. Dihydrolipoylprotein + NAD+ <=> Lipoylprotein + NADH + H+ (R03815, EC 1.8.1.4). Catalysed by dihydrolipoyl dehydrogenase: lpdA, AFA_10330.
- L-Serine => O-Acetyl-L-serine. L-Serine + Acetyl-CoA <=> O-Acetyl-L-serine + CoA (R00586, EC 2.3.1.30). Catalysed by serine O-acetyltransferase: AFA_13045.
- D-Ribose 5-phosphate <=> 5-Phospho-alpha-D-ribose 1-diphosphate. ATP + D-Ribose 5-phosphate <=> AMP + 5-Phospho-alpha-D-ribose 1-diphosphate (R01049, EC 2.7.6.1). Catalysed by ribose-phosphate pyrophosphokinase: AFA_02810.
- 2-Oxoglutarate <=> L-Glutamate. L-Glutamate + NADP+ + H2O <=> 2-Oxoglutarate + Ammonia + NADPH + H+ (R00248, EC 1.4.1.3). Catalysed by glutamate dehydrogenase (NAD(P)+): AFA_01065.
- Pyruvate => Acetyl-CoA. Pyruvate + CoA + NAD+ <=> Acetyl-CoA + CO2 + NADH + H+ (R00209, EC 1.2.1.104). Catalysed by pyruvate dehydrogenase E1 component: aceE (AFA_10285); dihydrolipoyl dehydrogenase: lpdA, AFA_10330; pyruvate dehydrogenase E2 component (dihydrolipoyllysine-residue acetyltransferase): aceF (AFA_10280).
- (S)-3-Hydroxybutanoyl-CoA <=> Acetoacetyl-CoA. (S)-3-Hydroxybutanoyl-CoA + NADP+ <=> Acetoacetyl-CoA + NADPH + H+ (R01976, EC 1.1.1.157). Catalysed by 3-hydroxybutyryl-CoA dehydrogenase: AFA_01510, AFA_01790.
- 2-Oxoglutarate => Succinyl-CoA. 2-Oxoglutarate + CoA + NAD+ <=> Succinyl-CoA + CO2 + NADH + H+ (R08549, EC 1.2.1.105). Catalysed by 2-oxoglutarate dehydrogenase E1 component: AFA_04895; dihydrolipoyl dehydrogenase: lpdA, AFA_10330; 2-oxoglutarate dehydrogenase E2 component (dihydrolipoamide succinyltransferase): AFA_04900.
- alpha-D-Glucose 6-phosphate <=> beta-D-Fructose 6-phosphate (R02740, EC 5.3.1.9). Catalysed by glucose-6-phosphate isomerase: AFA_16950.
- L-Serine => Ammonia + Pyruvate. L-Serine <=> Pyruvate + Ammonia (R00220, EC 4.3.1.17, 4.3.1.19). Catalysed by threonine dehydratase: ilvA (AFA_16260), AFA_18520; L-serine/L-threonine ammonia-lyase: AFA_18460.
- Formate => CO2. Formate + NAD+ <=> H+ + CO2 + NADH (R00519, EC 1.17.1.9). Catalysed by formate dehydrogenase major subunit: AFA_03040, AFA_16830, fdnG (AFA_16835); formate dehydrogenase iron-sulfur subunit: AFA_03045, fdxH (AFA_16840); formate dehydrogenase subunit delta: AFA_03030; formate dehydrogenase subunit gamma: AFA_03050, AFA_16845.
- Formaldehyde => Formate. S-Formylglutathione + H2O <=> Formate + Glutathione (R00527, EC 3.1.2.12). Catalysed by S-formylglutathione hydrolase: fghA (AFA_17605).
- Formaldehyde => Formate. S-(Hydroxymethyl)glutathione + NAD+ <=> S-Formylglutathione + NADH + H+ (R06983, EC 1.1.1.284). Catalysed by S-(hydroxymethyl)glutathione dehydrogenase / alcohol dehydrogenase: AFA_17610.
- Formamide => Formate + Ammonia. Formamide + H2O <=> Formate + Ammonia (R00524, EC 3.5.1.49). Catalysed by formamidase: AFA_09210.

## Modules complete in this genome
- Serine biosynthesis, glycerate-3P => serine (M00020)
- Citrate cycle, first carbon oxidation, oxaloacetate => 2-oxoglutarate (M00010)
- Citrate cycle, second carbon oxidation, 2-oxoglutarate => oxaloacetate (M00011)
- Glyoxylate cycle (M00012)
- Glycolysis, core module involving three-carbon compounds (M00002)
- PRPP biosynthesis, ribose-5P => PRPP (M00005)
- Pentose phosphate pathway, non-oxidative phase, fructose-6P => ribose-5P (M00007)
- Citrate cycle (TCA cycle, Krebs cycle) (M00009)
- Phosphate acetyltransferase-acetate kinase pathway, acetyl-CoA => acetate (M00579)
- CAM (Crassulacean acid metabolism), dark (M00168)
- Pyruvate oxidation, pyruvate => acetyl-CoA (M00307)
